One subsystem of SRR9274656.asm1 (Gibbons-Lab/2021_microbiome_course_data), a genome-scale metabolic model of an organism or community that the file does not name: 7 reactions and 2 genes.
The model file names no subsystems; reactions are grouped by the subsystem or pathway that their identifiers have in BiGG, VMH, KEGG or MetaCyc, so a group may be only a fragment of its pathway.

reaction | equation | compartment | EC | gene rule | PMID
Levulinate CoA ligase | 4 Oxopentanoate + ATP + CoA → 4 Oxopentanoyl CoA + AMP + Diphosphate | cytosol | - | k141_30_146 | -
4 Oxopentanoyl CoA 4 dehydrogenase (NAD) | 4 Oxopentanoyl CoA + H+ + NADH → 4 Hydroxypentanoyl CoA + NAD+ | cytosol | - | k141_13_192 | -
4 Hydroxypentanoyl CoA kinase | 4 Hydroxypentanoyl CoA + ATP → 4 Phosphooxypentanoyl CoA + ADP + H+ | cytosol | - | - | -
4 (Phosphooxy pentanoyl CoA mutase | 4 Phosphooxypentanoyl CoA → 3 Pentenoyl CoA + Phosphate | cytosol | - | - | -
4 (Phosphooxy pentanoyl CoA mutase | 3 Pentenoyl CoA ⇌ 2 Pentenoyl CoA | cytosol | - | - | -
4 (Phosphooxy pentanoyl CoA mutase | 2 Pentenoyl CoA + H2O → 3-Hydroxypentoyl-CoA | cytosol | - | - | -
4 Oxopentanoyl CoA 4 dehydrogenase (NADP) | 4 Oxopentanoyl CoA + H+ + NADPH → 4 Hydroxypentanoyl CoA + NADP+ | cytosol | - | k141_13_192 | -

Subsystem: Alternate Carbon, Levulinate Metabolism